Thiamine metabolism in an organism or community that the file does not name
Subsystem of 2014_06_19_atp_synthase_only (marichards/methanococcus), a genome-scale metabolic model of an organism or community that the file does not name. It holds 6 reactions and 4 genes.
The model file names no subsystems; reactions are grouped by the subsystem or pathway that their identifiers have in BiGG, VMH, KEGG or MetaCyc, so a group may be only a fragment of its pathway.

reaction | equation | compartment | EC | gene rule | PMID
rxn02484_c0: ATP:4-amino-5-hydroxymethyl-2-methylpyrimidine 5-phosphotransferase | ATP + Toxopyrimidine <-> ADP + 4-Amino-5-phosphomethyl-2-methylpyrimidine | cytosol | 2.7.1.49 | mmp1639 | -
rxn03108_c0: ATP:4-amino-2-methyl-5-phosphomethylpyrimidine phosphotransferase | ATP + 4-Amino-5-phosphomethyl-2-methylpyrimidine <-> ADP + 4-Amino-2-methyl-5-diphosphomethylpyrimidine | cytosol | 2.7.4.7 | mmp1639 | -
rxn02305_c0: 2-Methyl-4-amino-5-hydroxymethylpyrimidine-diphosphate:4-methyl-5- | H + 4-Amino-2-methyl-5-diphosphomethylpyrimidine + 4-Methyl-5-2-phosphoethyl-thiazole <-> PPi + Thiamine_phosphate | cytosol | 2.5.1.3 | mmp1139 | -
rxn00438_c0: ATP:thiamin-phosphate phosphotransferase | ATP + Thiamine_phosphate <-> ADP + TPP | cytosol | 2.7.4.16 | mmp1124 | -
rxn03075_c0: ATP:4-methyl-5-(2-hydroxyethyl)-thiazole 2-phosphotransferase | ATP + 4-Methyl-5-2-hydroxyethyl-thiazole <-> ADP + 4-Methyl-5-2-phosphoethyl-thiazole | cytosol | 2.7.1.50 | mmp1138 | -
rxn01538_c0: ATP:thiamine phosphotransferase | ATP + Thiamin -> ADP + Thiamine_phosphate | cytosol | 2.7.1.89 | - | -